One subsystem of Escherichia_41 (cgj-tang/MAMBO_MCMC_run), a genome-scale metabolic model of an organism or community that the file does not name: 6 reactions and 5 genes.
The model file names no subsystems; reactions are grouped by the subsystem or pathway that their identifiers have in BiGG, VMH, KEGG or MetaCyc, so a group may be only a fragment of its pathway.

reaction | equation | compartment | EC | gene rule | PMID
dTTP:alpha-D-glucose-1-phosphate thymidylyltransferase | Glucose-1-phosphate + TTP ⇌ PPi + dTDPglucose | cytosol_0 | 2.7.7.24 | (kb|g.2945.peg.2648) or (kb|g.2945.peg.2179) | -
dTDPglucose 4,6-hydro-lyase | dTDPglucose → H2O + dTDP-4-oxo-6-deoxy-D-glucose | cytosol_0 | 4.2.1.46 | kb|g.2945.peg.2068 | -
dTDP-4-dehydro-6-deoxy-D-glucose 3,5-epimerase | dTDP-4-oxo-6-deoxy-D-glucose → dTDP-4-oxo-L-rhamnose | cytosol_0 | 5.1.3.13 | unknown gene | -
dTDP-6-deoxy-L-mannose:NADP+ 4-oxidoreductase | NADPH + H+ + dTDP-4-oxo-L-rhamnose → NADP + dTDP-rhamnose | cytosol_0 | 1.1.1.133 | unknown gene | -
1D-myo-Inositol 3-phosphate phosphahydrolase | H2O + Inositol 3-phosphate → Phosphate + H+ + L-Inositol | cytosol_0 | 3.1.3.25 | kb|g.2945.peg.1398 | -
ATP:D-glucose 6-phosphotransferase | ATP + D-Glucose ⇌ ADP + D-glucose-6-phosphate | cytosol_0 | 2.7.1.1, 2.7.1.2 | kb|g.2945.peg.1786 | -

Subsystem: Streptomycin biosynthesis